One subsystem of 37734.92 (emmamglass/PATHGENN), a genome-scale metabolic model of Enterococcus casseliflavus: 25 reactions and 29 genes.
The model file names no subsystems; reactions are grouped by the subsystem or pathway that their identifiers have in BiGG, VMH, KEGG or MetaCyc, so a group may be only a fragment of its pathway.
The model names genes by KEGG entries, such as ega:AL523_12720. These are probably homologs, not this organism's own genes.

1. L-Cystine L-Cysteine-Lyase (Deaminating), EC 4.4.1.1, 4.4.1.8
   L-Cystine + H2O <=> Thiocysteine + NH3 + Pyruvate  (cytosol)
   Genes: ega:AL523_12720 or ecas:ECBG_01774 or ecas:ECBG_00810 or fpe:Ferpe_0257 or ecas:ECBG_00408 or tta:Theth_1508

2. L-Serine hydro-lyase (deaminating), EC 4.3.1.17
   L-Serine <=> Dehydroalanine + H2O  (cytosol)
   Genes: ecas:ECBG_02035 or ecas:ECBG_02036

3. Serine Acetyltransferase, EC 2.3.1.30
   Acetyl-CoA + L-Serine <=> O-Acetyl-L-serine + CoA  (cytosol)
   Genes: lby:Lbys_2471 or ecas:ECBG_01174

4. Cysteine Synthase, EC 2.5.1.47, 2.5.1.65
   H2S + O-Acetyl-L-serine => Acetate + L-Cysteine  (cytosol)
   Genes: ecas:ECBG_00809 or clt:CM240_1282 or ega:AL523_13295

5. L-Cysteine Hydrogen-Sulfide-Lyase (Deaminating; Pyruvate-Forming), EC 4.1.99.1, 4.4.1.1, 4.4.1.28
   L-Cysteine + H2O => H2S + NH3 + Pyruvate + H+  (cytosol)
   Genes: ega:AL523_12720 or ecas:ECBG_01774 or ecas:ECBG_00810 or fpe:Ferpe_0257 or ecas:ECBG_00408 or tta:Theth_1508

6. O-Acetyl-L-Homoserine:Hydrogen Sulfide S-(3-Amino-3-Carboxypropyl)Transferase, EC 2.5.1.49, 4.2.99.10
   O-Acetyl-L-homoserine + H2S => Acetate + Homocysteine  (cytosol)
   Genes: ecas:ECBG_02162 or tpi:TREPR_0229

7. 5-Methyltetrahydropteroyltriglutamate---Homocysteine S-Methyltransferase, EC 2.1.1.14
   5-Methyltetrahydropteroyltri-L-glutamate + Homocysteine => Tetrahydropteroyltri-L-glutamate + L-Methionine  (cytosol)
   Genes: ecas:ECBG_01555

8. L-methionine:oxidized-thioredoxin S-oxidoreductase, EC 1.8.4.13, 1.8.4.14
   H2O + L-Methionine + trdox <=> L-Methionine S-oxide + trdrd  (cytosol)
   Genes: ega:AL523_09690

9. 2-keto-4-methylthiobutyrate transamination, EC 2.6.1.5, 2.6.1.57
   4-methylthio 2-oxobutyrate + L-Glutamate <=> 2-Oxoglutarate + L-Methionine  (cytosol)
   Genes: mdv:C5Q96_00430

10. L-Cysteate:2-oxoglutarate aminotransferase, EC 2.6.1.1
   2-Oxoglutarate + L-Cysteate <=> 3-Sulfopyruvate + L-Glutamate  (cytosol)
   Genes: pfu:PF0522

11. 3-Sulfino-L-Alanine:2-Oxoglutarate Aminotransferase, EC 2.6.1.1
   2-Oxoglutarate + 3-Sulfinoalanine <=> 3-Sulfinopyruvate + L-Glutamate  (cytosol)
   Genes: pfu:PF0522

12. CGT, EC 2.6.1.1, 2.6.1.3
   L-Glutamate + Mercaptopyruvate <=> 2-Oxoglutarate + L-Cysteine  (cytosol)
   Genes: pfu:PF0522

13. O-Acetyl-L-Homoserine Succinate-Lyase (Adding Cysteine), EC 2.5.1.48
   L-Cysteine + O-Acetyl-L-homoserine => Acetate + H+ + Cystathionine  (cytosol)
   Genes: ecas:ECBG_00409

14. O-Succinylhomoserine (Thiol)-Lyase, EC 2.5.1.48, 4.2.99.9
   L-Cysteine + O-Succinyl-L-homoserine => Succinate + H+ + (2R)-2-azaniumyl-4-{[(2R)-2-azaniumyl-2-carboxylatoethyl]sulfanyl}butanoate  (cytosol)
   Genes: ecas:ECBG_00409

15. Beta-cystathionase, EC 4.4.1.8
   (2R)-2-azaniumyl-4-{[(2R)-2-azaniumyl-2-carboxylatoethyl]sulfanyl}butanoate + H2O => Homocysteine + NH3 + Pyruvate  (cytosol)
   Genes: ega:AL523_12720 or ecas:ECBG_01774 or ecas:ECBG_00810 or fpe:Ferpe_0257 or ecas:ECBG_00408 or tta:Theth_1508

16. 5-Methyltetrahydrofolate:L-homocysteine S-methyltransferase, EC 2.1.1.13
   5-Methyltetrahydrofolate + Homocysteine <=> L-Methionine + Tetrahydrofolate  (cytosol)
   Genes: daa:AKL17_2636

17. Methionine Adenosyltransferase, EC 2.5.1.6
   H2O + ATP + L-Methionine => Phosphate + PPi + S-Adenosyl-L-methionine + H+  (cytosol)
   Genes: ecas:ECBG_02256

18. DNA (cytosine-5-)-methyltransferase, EC 2.1.1.37
   DNA cytosine + S-Adenosyl-L-methionine <=> S-Adenosyl-homocysteine + DNA 5-methylcytosine + H+  (cytosol)
   Genes: ank:AnaeK_3948

19. S-Adenosyl-L-homocysteine homocysteinylribohydrolase, EC 3.2.2.9
   H2O + S-Adenosyl-homocysteine <=> S-Ribosylhomocysteine + Adenine  (cytosol)
   Genes: ecas:ECBG_02332

20. 5'-methylthioadenosine nucleosidase, EC 3.2.2.16, 3.2.2.9
   5-Methylthioadenosine + H2O <=> 5-Methylthio-D-ribose + Adenine  (cytosol)
   Genes: ecas:ECBG_02332

21. S-(5-deoxy-D-ribos-5-yl)-L-homocysteine homocysteine-lyase[(4S)-4,5-dihydroxypentan-2,3-dione-forming], EC 4.4.1.21
   S-Ribosylhomocysteine => N-(3-Oxododecanoyl)homoserine lactone + Homocysteine  (cytosol)
   Genes: ecas:ECBG_00812

22. 3-Mercaptolactate:NAD+ oxidoreductase, EC 1.1.1.27
   3-Mercaptolactate + NAD <=> Mercaptopyruvate + NADH + H+  (cytosol)
   Genes: ecas:ECBG_03156 or ecas:ECBG_00130

23. Homoserine O-Succinyltransferase, EC 2.3.1.46
   L-Homoserine + Succinyl-CoA => O-Succinyl-L-homoserine + CoA  (cytosol)
   Genes: ecas:ECBG_00407 or meye:TL18_05865

24. METBALT-RXN, EC 2.5.1.48, 4.3.1.-
   H2O + O-Succinyl-L-homoserine => NH3 + Succinate + H+ + 2-Oxobutyrate  (cytosol)
   Genes: ecas:ECBG_00409

25. Acetyl-CoA:L-homoserine O-acetyltransferase, EC 2.3.1.31
   Acetyl-CoA + L-Homoserine => CoA + O-Acetyl-L-homoserine  (cytosol)
   Genes: ecas:ECBG_00407 or meye:TL18_05865

Genes: ega:AL523_12720, ecas:ECBG_01774, ecas:ECBG_00810, fpe:Ferpe_0257, ecas:ECBG_00408, tta:Theth_1508, ecas:ECBG_02035, ecas:ECBG_02036, ega:AL523_09690, lby:Lbys_2471, ecas:ECBG_01174, ecas:ECBG_03156, ecas:ECBG_00130, ank:AnaeK_3948, ecas:ECBG_00809, clt:CM240_1282, ega:AL523_13295, ecas:ECBG_02162, tpi:TREPR_0229, mdv:C5Q96_00430, pfu:PF0522, ecas:ECBG_02256, ecas:ECBG_00407, meye:TL18_05865, ecas:ECBG_01555, ecas:ECBG_00409, ecas:ECBG_02332, daa:AKL17_2636, ecas:ECBG_00812

Subsystem: Cysteine and methionine metabolism